# Cardiolipin Biosynthesis CL(18:2(9Z,12Z)/18:1(9Z)/20:5(5Z,8Z,11Z,14Z,17Z)/16:1(9Z)) (SMP0657425)

Organism: Rattus norvegicus
Category: Metabolite Pathway / Metabolic
Propagated by homology from SMP02175

## Description
Cardiolipin (CL) is an important component of the inner mitochondrial membrane where it constitutes about 20% of the total lipid composition. It is essential for the optimal function of numerous enzymes that are involved in mitochondrial energy metabolism (Wikipedia). Cardiolipin biosynthesis occurs mainly in the mitochondria, but there also exists an alternative synthesis route for CDP-diacylglycerol that takes place in the endoplasmic reticulum. This second route may supplement this pathway. All membrane-localized enzymes are coloured dark green in the image. First, dihydroxyacetone phosphate (or glycerone phosphate) from glycolysis is used by the cytosolic enzyme glycerol-3-phosphate dehydrogenase [NAD(+)] to synthesize sn-glycerol 3-phosphate. Second, the mitochondrial outer membrane enzyme glycerol-3-phosphate acyltransferase esterifies an acyl-group to the sn-1 position of sn-glycerol 3-phosphate to form 1-acyl-sn-glycerol 3-phosphate (lysophosphatidic acid or LPA). Third, the enzyme 1-acyl-sn-glycerol-3-phosphate acyltransferase converts LPA into phosphatidic acid (PA or 1,2-diacyl-sn-glycerol 3-phosphate) by esterifying an acyl-group to the sn-2 position of the glycerol backbone. PA is then transferred to the inner mitochondrial membrane to continue cardiolipin synthesis. Fourth, magnesium-dependent phosphatidate cytidylyltransferase catalyzes the conversion of PA into CDP-diacylglycerol. Fifth, CDP-diacylglycerol--glycerol-3-phosphate 3-phosphatidyltransferase synthesizes phosphatidylglycerophosphate (PGP). Sixth, phosphatidylglycerophosphatase and protein-tyrosine phosphatase dephosphorylates PGP to form phosphatidylglycerol (PG). Last, cardiolipin synthase catalyzes the synthesis of cardiolipin by transferring a phosphatidyl group from a second CDP-diacylglycerol to PG. It requires a divalent metal cation cofactor.

## References
PMID 15057822, PMID 22673903, PMID 15489334, PMID 15632090